One subsystem of iBif452 (opencobra/cobratoolbox), a genome-scale metabolic model of an organism or community that the file does not name: 6 reactions.

Boundary reactions, extracellular space, closed by default: Maltose_C12H22O11; 1,4-alpha-D-glucan_C36H62O31; Maltopentaose_C30H52O26; Maltohexaose_C36H62O31; Maltotetraose_C24H42O21; Maltotriose_C18H32O16.

Subsystem: Maltose and Maltopentaose and Maltotetraose and Maltotriose/Exchange